Nucleotide metabolism - Alteromonas mediterranea DE
KEGG pathway amc01232
Organism: Alteromonas mediterranea DE (Prokaryotes > Bacteria > other Gammaproteobacteria > Alteromonas)
Derived from the reference map by orthology, which does not show that the pathway is active here.
Only part of this genome's gene assignments is listed here.
Class: Pathway map

Reactions
- dUMP => dTMP. dUMP + 5,10-Methylenetetrahydrofolate <=> Dihydrofolate + dTMP (R02101, EC 2.1.1.45). Catalysed by thymidylate synthase: MADE_1003460.
- Hypoxanthine => Xanthine. Hypoxanthine + NAD+ + H2O <=> Xanthine + NADH + H+ (R01768, EC 1.17.1.4). Catalysed by xanthine dehydrogenase small subunit: MADE_1007940; xanthine dehydrogenase large subunit: MADE_1007935; xanthine dehydrogenase YagT iron-sulfur-binding subunit: MADE_1014115.
- AMP <=> ADP. ATP + AMP <=> 2 ADP (R00127, EC 2.7.4.3). Catalysed by adenylate kinase: adk (MADE_1013250).
- Xanthosine 5'-phosphate => GMP. ATP + Xanthosine 5'-phosphate + Ammonia <=> AMP + Diphosphate + GMP (R01230, EC 6.3.5.2). Catalysed by GMP synthase (glutamine-hydrolysing): guaA (MADE_1005260).
- Xanthosine 5'-phosphate => GMP. ATP + Xanthosine 5'-phosphate + L-Glutamine + H2O <=> AMP + Diphosphate + GMP + L-Glutamate (R01231, EC 6.3.5.2). Catalysed by GMP synthase (glutamine-hydrolysing): guaA.
- UTP => CTP. ATP + UTP + Ammonia <=> ADP + Orthophosphate + CTP (R00571, EC 6.3.4.2). Catalysed by CTP synthase: pyrG (MADE_1004720).
- UTP => CTP. ATP + UTP + L-Glutamine + H2O <=> ADP + Orthophosphate + CTP + L-Glutamate (R00573, EC 6.3.4.2). Catalysed by CTP synthase: pyrG.
- AMP => Adenine. AMP + H2O <=> Adenine + D-Ribose 5-phosphate (R00182, EC 3.2.2.4). Catalysed by pyrimidine/purine-5'-nucleotide nucleosidase: MADE_1004890.
- Adenine => Hypoxanthine. Adenine + H2O <=> Hypoxanthine + Ammonia (R01244, EC 3.5.4.2). Catalysed by adenine deaminase: MADE_1007965.
- CMP => Cytosine. CMP + H2O <=> Cytosine + D-Ribose 5-phosphate (R00510, EC 3.2.2.10). Catalysed by pyrimidine/purine-5'-nucleotide nucleosidase: MADE_1004890.
- UMP => Uracil. UMP + H2O <=> Uracil + D-Ribose 5-phosphate (R12955, EC 3.2.2.10). Catalysed by pyrimidine/purine-5'-nucleotide nucleosidase: MADE_1004890.
- CMP <=> CDP. ATP + CMP <=> ADP + CDP (R00512, EC 2.7.4.25). Catalysed by CMP/dCMP kinase: MADE_000001022110.
- Deoxyuridine => dUMP. ATP + Deoxyuridine <=> ADP + dUMP (R02099, EC 2.7.1.21). Catalysed by thymidine kinase: MADE_000001022365.
- dCMP <=> dCDP. ATP + dCMP <=> ADP + dCDP (R01665, EC 2.7.4.25). Catalysed by CMP/dCMP kinase: MADE_000001022110.
- dCTP => dUTP. dCTP + H2O <=> dUTP + Ammonia (R02325, EC 3.5.4.13). Catalysed by dCTP deaminase: MADE_1010070.
- Thymidine => dTMP. ATP + Thymidine <=> ADP + dTMP (R01567, EC 2.7.1.21). Catalysed by thymidine kinase: MADE_000001022365.
- dTMP => Thymine. dTMP + H2O <=> Thymine + 2-Deoxy-D-ribose 1-phosphate (R12956, EC 3.2.2.10). Catalysed by pyrimidine/purine-5'-nucleotide nucleosidase: MADE_1004890.
- dAMP <=> dADP. ATP + dAMP <=> ADP + dADP (R01547, EC 2.7.4.3). Catalysed by adenylate kinase: adk.

Modules complete in this genome
- Adenine ribonucleotide biosynthesis, IMP => ADP,ATP (M00049)
